EMBL GEMs Lactobacillus mucosae LM1: Membrane bioenergetics
Organism: Lactobacillus mucosae LM1
3 reactions and 4 genes.
The model file names no subsystems; reactions are grouped by the subsystem or pathway that their identifiers have in BiGG, VMH, KEGG or MetaCyc, so a group may be only a fragment of its pathway.

- FMN + H+ + NADPH → NADP+ + Flavin mononucleotide reduced in the cytosol. FMN reductase  NADPH dependent, encoded by WP_006500105.1.
- 2 H+ [cytosol] + 0.5 O2 [cytosol] + Menaquinol 7 [cytosol] → H2O [cytosol] + 2 H+ [extracellular space] + Menaquinone 7 [cytosol]. Menaquinol oxidase  71 protons, encoded by cydB and WP_039944990.1.
- H+ + NADH + Menaquinone 7 → NAD+ + Menaquinol 7 in the cytosol. NADH dehydrogenase  Menaquinone 7  no proton, encoded by WP_006499253.1.